Methane metabolism in Helicobacter pylori Hp P 16
Subsystem of AGORA2 Helicobacter pylori Hp P 16, a genome-scale metabolic model of Helicobacter pylori Hp P 16, version 2.01. It holds 3 reactions and 2 genes.
Reactions are grouped by the subsystem they have in other AGORA2 strains.

1. alpha,beta-Dihydroxyethyl-TPP:formaldehyde glycolaldehydetransferase (FALDGAT)
   alpha,beta-Dihydroxyethyl-ThDP + formaldehyde <=> glycerone + H+ + Thiamine diphosphate  (cytoplasm)
   Genes: WP_001900690.1

2. D-Xylulose-5-phosphate:formaldehyde glycolaldehydetransferase (X5PGAT)
   formaldehyde + D-xylulose 5-phosphate(2-) <=> glycerone + Glyceraldehyde 3-phosphate  (cytoplasm)
   Genes: WP_001900690.1

3. 5,10-Methylenetetrahydromethanopterin: NADP+ Oxidoreductase (MTHMOR)
   5,10-Methylenetetrahydromethanopterin + NADP+ <=> 5,10-Methenyl-5,6,7,8-tetrahydromethanopterin + NADPH  (cytoplasm)
   Genes: WP_001169318.1

Genes: WP_001900690.1, WP_001169318.1